Pathway: Microbial metabolism in diverse environments - Mariniflexile rhizosphaerae (part 1 of 2)
KEGG pathway marf01120
Organism: Mariniflexile rhizosphaerae (Prokaryotes > Bacteria > Bacteroidota > Mariniflexile)
Derived from the reference map by orthology, which does not show that the pathway is active here.
Class: Pathway map

Pentose phosphate pathway, non-oxidative phase, fructose-6P => ribose-5P (module M00007, complete in this genome):
(1) D-Fructose 6-phosphate + D-Glyceraldehyde 3-phosphate <=> D-Erythrose 4-phosphate + D-Xylulose 5-phosphate (R01067, EC 2.2.1.1). Catalysed by transketolase: CJ739_932, CJ739_991, CJ739_992.
(2) D-Erythrose 4-phosphate + D-Fructose 6-phosphate <=> Sedoheptulose 7-phosphate + D-Glyceraldehyde 3-phosphate. Sedoheptulose 7-phosphate + D-Glyceraldehyde 3-phosphate <=> D-Erythrose 4-phosphate + D-Fructose 6-phosphate (R08575, EC 2.2.1.2). Catalysed by transaldolase: CJ739_931.
(3) Sedoheptulose 7-phosphate + D-Glyceraldehyde 3-phosphate <=> D-Ribose 5-phosphate + D-Xylulose 5-phosphate (R01641, EC 2.2.1.1). Catalysed by transketolase: CJ739_932, CJ739_991, CJ739_992.
(4) D-Xylulose 5-phosphate <=> D-Ribulose 5-phosphate. D-Ribulose 5-phosphate <=> D-Xylulose 5-phosphate (R01529, EC 5.1.3.1). Catalysed by ribulose-phosphate 3-epimerase: CJ739_589.
(5) D-Ribulose 5-phosphate <=> D-Ribose 5-phosphate. D-Ribose 5-phosphate <=> D-Ribulose 5-phosphate (R01056, EC 5.3.1.6). Catalysed by ribose 5-phosphate isomerase B: CJ739_1537.

Galacturonate degradation, bacteria, galacturonate => pyruvate + glyceraldehyde-3P (module M00631, complete in this genome):
(1) D-Galacturonate <=> D-Tagaturonate (R01983, EC 5.3.1.12). Catalysed by glucuronate isomerase: CJ739_1085.
(2) D-Tagaturonate <=> D-Altronate. D-Altronate + NAD+ <=> D-Tagaturonate + NADH + H+ (R02555, EC 1.1.1.58). Catalysed by tagaturonate reductase: CJ739_1083.
(3) D-Altronate <=> 2-Dehydro-3-deoxy-D-gluconate. D-Altronate <=> 2-Dehydro-3-deoxy-D-gluconate + H2O (R01540, EC 4.2.1.7). Catalysed by altronate hydrolase: CJ739_1082, CJ739_940.
(4) 2-Dehydro-3-deoxy-D-gluconate <=> 2-Dehydro-3-deoxy-6-phospho-D-gluconate. ATP + 2-Dehydro-3-deoxy-D-gluconate <=> ADP + 2-Dehydro-3-deoxy-6-phospho-D-gluconate (R01541, EC 2.7.1.45). Catalysed by 2-dehydro-3-deoxygluconokinase: CJ739_3063, CJ739_3263.
(5) 2-Dehydro-3-deoxy-6-phospho-D-gluconate <=> Pyruvate + D-Glyceraldehyde 3-phosphate. 2-Dehydro-3-deoxy-6-phospho-D-gluconate <=> D-Glyceraldehyde 3-phosphate + Pyruvate (R05605, EC 4.1.2.14). Catalysed by 2-dehydro-3-deoxyphosphogluconate aldolase / (4S)-4-hydroxy-2-oxoglutarate aldolase: CJ739_3065.

Assimilatory sulfate reduction, sulfate => H2S (module M00176, complete in this genome):
(1) Sulfate <=> Adenylyl sulfate. ATP + Sulfate <=> Diphosphate + Adenylyl sulfate (R00529, EC 2.7.7.4). Catalysed by sulfate adenylyltransferase subunit 1: CJ739_2126; sulfate adenylyltransferase subunit 2: CJ739_2125.
(2) Adenylyl sulfate <=> 3'-Phosphoadenylyl sulfate. ATP + Adenylyl sulfate <=> ADP + 3'-Phosphoadenylyl sulfate (R00509, EC 2.7.1.25). Catalysed by adenylylsulfate kinase: CJ739_187.
(3) 3'-Phosphoadenylyl sulfate <=> Sulfite. Thioredoxin + 3'-Phosphoadenylyl sulfate <=> Thioredoxin disulfide + Sulfite + Adenosine 3',5'-bisphosphate (R02021, EC 1.8.4.8). Catalysed by phosphoadenosine phosphosulfate reductase: CJ739_2124.
(4) Sulfite <=> Hydrogen sulfide. Hydrogen sulfide + 6 Oxidized ferredoxin + 3 H2O <=> Sulfite + 6 Reduced ferredoxin + 6 H+ (R00859, EC 1.8.7.1). Catalysed by sulfite reductase (ferredoxin): CJ739_2127.

Phosphate acetyltransferase-acetate kinase pathway, acetyl-CoA => acetate (module M00579, complete in this genome):
(1) Acetyl-CoA <=> Acetyl phosphate. Acetyl-CoA + Orthophosphate <=> CoA + Acetyl phosphate (R00230, EC 2.3.1.8). Catalysed by phosphate acetyltransferase: CJ739_2141.
(2) Acetyl phosphate <=> Acetate. ATP + Acetate <=> ADP + Acetyl phosphate (R00315, EC 2.7.2.1). Catalysed by acetate kinase: CJ739_2140.

CAM (Crassulacean acid metabolism), dark (module M00168, complete in this genome):
(1) Phosphoenolpyruvate + CO2 <=> Oxaloacetate. Orthophosphate + Oxaloacetate <=> H2O + Phosphoenolpyruvate + CO2 (R00345, EC 4.1.1.31). Catalysed by phosphoenolpyruvate carboxylase: CJ739_1822.
(2) Oxaloacetate <=> (S)-Malate. (S)-Malate + NAD+ <=> Oxaloacetate + NADH + H+ (R00342, EC 1.1.1.37). Catalysed by malate dehydrogenase: CJ739_2319.

CAM (Crassulacean acid metabolism), light (module M00169, complete in this genome):
(1) (S)-Malate <=> Pyruvate + CO2. (S)-Malate + NADP+ <=> Pyruvate + CO2 + NADPH + H+ (R00216, EC 1.1.1.40). Catalysed by malate dehydrogenase (oxaloacetate-decarboxylating)(NADP+): CJ739_1969.
(2) Pyruvate <=> Phosphoenolpyruvate. ATP + Pyruvate + Orthophosphate <=> AMP + Phosphoenolpyruvate + Diphosphate (R00206, EC 2.7.9.1). Catalysed by pyruvate, orthophosphate dikinase: CJ739_405.

Reductive citrate cycle (Arnon-Buchanan cycle) (module M00173, partly present):
(1) Acetyl-CoA <=> Pyruvate. 2 Reduced ferredoxin + Acetyl-CoA + CO2 + 2 H+ <=> 2 Oxidized ferredoxin + Pyruvate + CoA (R01196, EC 1.2.7.1, 1.2.7.11). Catalysed by 2-oxoglutarate/2-oxoacid ferredoxin oxidoreductase subunit alpha: CJ739_1138, CJ739_1139; 2-oxoglutarate/2-oxoacid ferredoxin oxidoreductase subunit beta: CJ739_1137; pyruvate-ferredoxin/flavodoxin oxidoreductase: CJ739_1141. Alternatively: Pyruvate + CoA + Oxidized flavodoxin <=> Acetyl-CoA + CO2 + Reduced flavodoxin (R10866, EC 1.2.8.1). Catalysed by pyruvate-ferredoxin/flavodoxin oxidoreductase: CJ739_1141.
(2) Pyruvate <=> Phosphoenolpyruvate. Reaction R00206 (CJ739_405), as in step 2 of module M00169.
(3) Phosphoenolpyruvate <=> Oxaloacetate. Reaction R00345 (CJ739_1822), as in step 1 of module M00168.
(4) Oxaloacetate <=> (S)-Malate. Reaction R00342 (CJ739_2319), as in step 2 of module M00168.
(5) (S)-Malate <=> Fumarate. (S)-Malate <=> Fumarate + H2O (R01082, EC 4.2.1.2). Catalysed by fumarate hydratase, class II: CJ739_3328.
(6) Fumarate <=> Succinate. Quinone + Succinate <=> Hydroquinone + Fumarate (R02164, EC 1.3.5.1). Catalysed by succinate dehydrogenase flavoprotein subunit: CJ739_1228; succinate dehydrogenase iron-sulfur subunit: CJ739_1227; succinate dehydrogenase cytochrome b subunit: CJ739_1229.
(7) Succinate <=> Succinyl-CoA. ATP + Succinate + CoA <=> ADP + Orthophosphate + Succinyl-CoA (R00405, EC 6.2.1.5). Catalysed by succinyl-CoA synthetase alpha subunit: CJ739_3458; succinyl-CoA synthetase beta subunit: CJ739_2817.
(8) Succinyl-CoA <=> 2-Oxoglutarate. 2 Reduced ferredoxin + Succinyl-CoA + CO2 + 2 H+ <=> 2 Oxidized ferredoxin + 2-Oxoglutarate + CoA (R01197, EC 1.2.7.11, 1.2.7.3). Catalysed by 2-oxoglutarate/2-oxoacid ferredoxin oxidoreductase subunit alpha: CJ739_1138, CJ739_1139; 2-oxoglutarate/2-oxoacid ferredoxin oxidoreductase subunit beta: CJ739_1137.
(9) 2-Oxoglutarate <=> Isocitrate. Isocitrate + NADP+ <=> 2-Oxoglutarate + CO2 + NADPH + H+ (R00267, EC 1.1.1.42). Catalysed by isocitrate dehydrogenase: CJ739_16.
(10) Isocitrate <=> cis-Aconitate. Isocitrate <=> cis-Aconitate + H2O (R01900, EC 4.2.1.3). Catalysed by aconitate hydratase 2 / 2-methylisocitrate dehydratase: CJ739_2884; aconitate hydratase A / 2-methylisocitrate dehydratase: CJ739_2885.
(11) cis-Aconitate <=> Citrate. Citrate <=> cis-Aconitate + H2O (R01325, EC 4.2.1.3). Catalysed by aconitate hydratase 2 / 2-methylisocitrate dehydratase: CJ739_2884; aconitate hydratase A / 2-methylisocitrate dehydratase: CJ739_2885.
(12) Citrate <=> (3S)-Citryl-CoA. Reaction R01322. No gene is listed for this step.
(13) (3S)-Citryl-CoA <=> Oxaloacetate + Acetyl-CoA. Reaction R00354. No gene is listed for this step.

Reductive pentose phosphate cycle (Calvin cycle) (module M00165, partly present):
(1) CO2 + D-Ribulose 1,5-bisphosphate <=> 3-Phospho-D-glycerate. Reaction R00024. No gene is listed for this step.
(2) 3-Phospho-D-glycerate <=> 3-Phospho-D-glyceroyl phosphate. ATP + 3-Phospho-D-glycerate <=> ADP + 3-Phospho-D-glyceroyl phosphate (R01512, EC 2.7.2.3). Catalysed by phosphoglycerate kinase: CJ739_1512.
(3) 3-Phospho-D-glyceroyl phosphate <=> D-Glyceraldehyde 3-phosphate. D-Glyceraldehyde 3-phosphate + Orthophosphate + NAD+ <=> 3-Phospho-D-glyceroyl phosphate + NADH + H+ (R01061, EC 1.2.1.12). Catalysed by glyceraldehyde 3-phosphate dehydrogenase (phosphorylating): CJ739_12, CJ739_3779, CJ739_774.
(4) D-Glyceraldehyde 3-phosphate <=> Glycerone phosphate (R01015, EC 5.3.1.1). Catalysed by triosephosphate isomerase (TIM): CJ739_278.
(5) D-Glyceraldehyde 3-phosphate + Glycerone phosphate <=> D-Fructose 1,6-bisphosphate. D-Fructose 1,6-bisphosphate <=> Glycerone phosphate + D-Glyceraldehyde 3-phosphate (R01068, EC 4.1.2.13). Catalysed by fructose-bisphosphate aldolase, class II: CJ739_576.
(6) D-Fructose 1,6-bisphosphate <=> D-Fructose 6-phosphate. D-Fructose 1,6-bisphosphate + H2O <=> D-Fructose 6-phosphate + Orthophosphate (R00762, EC 3.1.3.11). Catalysed by fructose-1,6-bisphosphatase I: CJ739_1807.
(7) D-Fructose 6-phosphate + D-Glyceraldehyde 3-phosphate <=> D-Erythrose 4-phosphate + D-Xylulose 5-phosphate. Reaction R01067 (CJ739_932, CJ739_991, CJ739_992), as in step 1 of module M00007.
(8) D-Erythrose 4-phosphate + Glycerone phosphate <=> Sedoheptulose 1,7-bisphosphate. Sedoheptulose 1,7-bisphosphate <=> Glycerone phosphate + D-Erythrose 4-phosphate (R01829, EC 4.1.2.13). Catalysed by fructose-bisphosphate aldolase, class II: CJ739_576.
(9) From the product of step 7: D-Erythrose 4-phosphate + D-Fructose 6-phosphate <=> Sedoheptulose 7-phosphate + D-Glyceraldehyde 3-phosphate. Reaction R08575 (CJ739_931), as in step 2 of module M00007.
(10) From the product of step 8: Sedoheptulose 1,7-bisphosphate <=> Sedoheptulose 7-phosphate. Reaction R01845. No gene is listed for this step.
(11) Sedoheptulose 7-phosphate + D-Glyceraldehyde 3-phosphate <=> D-Ribose 5-phosphate + D-Xylulose 5-phosphate. Reaction R01641 (CJ739_932, CJ739_991, CJ739_992), as in step 3 of module M00007.
(12) D-Ribose 5-phosphate <=> D-Ribulose 5-phosphate. Reaction R01056 (CJ739_1537), as in step 5 of module M00007.
(13) From the product of step 11: D-Xylulose 5-phosphate <=> D-Ribulose 5-phosphate. Reaction R01529 (CJ739_589), as in step 4 of module M00007.
(14) D-Ribulose 5-phosphate <=> D-Ribulose 1,5-bisphosphate. Reaction R01523. No gene is listed for this step.

Pentose phosphate pathway (Pentose phosphate cycle) (module M00004, partly present):
(1) beta-D-Glucose 6-phosphate <=> D-Glucono-1,5-lactone 6-phosphate. Reaction R02736 or R10907. No gene is listed for this step.
(2) D-Glucono-1,5-lactone 6-phosphate <=> 6-Phospho-D-gluconate. D-Glucono-1,5-lactone 6-phosphate + H2O <=> 6-Phospho-D-gluconate (R02035, EC 3.1.1.31). Catalysed by 6-phosphogluconolactonase: CJ739_1119.
(3) 6-Phospho-D-gluconate <=> D-Ribulose 5-phosphate. Reaction R01528 or R10221. No gene is listed for this step.
(4) D-Ribulose 5-phosphate <=> D-Xylulose 5-phosphate. Reaction R01529 (CJ739_589), as in step 4 of module M00007.
(5) From the product of step 3: D-Ribulose 5-phosphate <=> D-Ribose 5-phosphate. Reaction R01056 (CJ739_1537), as in step 5 of module M00007.
(6) D-Ribose 5-phosphate + D-Xylulose 5-phosphate <=> Sedoheptulose 7-phosphate + D-Glyceraldehyde 3-phosphate. Reaction R01641 (CJ739_932, CJ739_991, CJ739_992), as in step 3 of module M00007.
(7) Sedoheptulose 7-phosphate + D-Glyceraldehyde 3-phosphate <=> D-Erythrose 4-phosphate + D-Fructose 6-phosphate. Reaction R08575 (CJ739_931), as in step 2 of module M00007.
(8) D-Erythrose 4-phosphate + D-Xylulose 5-phosphate <=> D-Fructose 6-phosphate + D-Glyceraldehyde 3-phosphate. Reaction R01067 (CJ739_932, CJ739_991, CJ739_992), as in step 1 of module M00007.
(9) D-Fructose 6-phosphate <=> alpha-D-Glucose 6-phosphate. alpha-D-Glucose 6-phosphate <=> D-Fructose 6-phosphate (R13199, EC 5.3.1.9). Catalysed by glucose-6-phosphate isomerase: CJ739_1290.
(10) alpha-D-Glucose 6-phosphate <=> beta-D-Glucose 6-phosphate (R02739, EC 5.3.1.9). Catalysed by glucose-6-phosphate isomerase: CJ739_1290.

Denitrification, nitrate => nitrogen (module M00529, partly present):
(1) Nitrate <=> Nitrite. Reaction R00798. No gene is listed for this step.
(2) Nitrite <=> Nitric oxide. Nitric oxide + H2O + Ferricytochrome c <=> Nitrite + Ferrocytochrome c + H+ (R00783, EC 1.7.2.1). Catalysed by nitrite reductase (NO-forming): CJ739_1889. Alternatively: Nitric oxide + H2O + Oxidized azurin <=> Nitrite + Reduced azurin + H+ (R00785, EC 1.7.2.1). Catalysed by nitrite reductase (NO-forming): CJ739_1889.
(3) Nitric oxide <=> Nitrous oxide. 2 Nitric oxide + 2 Ferrocytochrome c + 2 H+ <=> Nitrous oxide + 2 Ferricytochrome c + H2O (R00294, EC 1.7.2.5). Catalysed by nitric oxide reductase subunit B: CJ739_3259.
(4) Nitrous oxide <=> Nitrogen. Nitrogen + 2 Ferricytochrome c + H2O <=> Nitrous oxide + 2 Ferrocytochrome c + 2 H+ (R02804, EC 1.7.2.4). Catalysed by nitrous-oxide reductase: CJ739_1905.

Assimilatory nitrate reduction, nitrate => ammonia (module M00531, partly present):
(1) Nitrate <=> Nitrite. Nitrite + H2O + 2 Oxidized ferredoxin <=> Nitrate + 2 Reduced ferredoxin (R00791, EC 1.7.7.2). Catalysed by ferredoxin-nitrate reductase: CJ739_3789.
(2) Nitrite <=> Ammonia. Ammonia + 3 NAD+ + 2 H2O <=> Nitrite + 3 NADH + 3 H+ (R00787, EC 1.7.1.15). Catalysed by nitrite reductase (NADH) large subunit: CJ739_3795; nitrite reductase (NADH) small subunit: CJ739_3794.

Further reactions:
  Acetyl-CoA <=> Malonyl-CoA. ATP + Acetyl-CoA + HCO3- <=> ADP + Orthophosphate + Malonyl-CoA (R00742, EC 6.4.1.2). Catalysed by acetyl-CoA carboxylase, biotin carboxylase subunit: CJ739_1613; acetyl-CoA carboxylase carboxyl transferase subunit alpha: CJ739_44; acetyl-CoA carboxylase carboxyl transferase subunit beta: CJ739_577; acetyl-CoA carboxylase biotin carboxyl carrier protein: CJ739_1612.
  (S)-Methylmalonyl-CoA <=> (R)-Methylmalonyl-CoA. (R)-Methylmalonyl-CoA <=> (S)-Methylmalonyl-CoA (R02765, EC 5.1.99.1). Catalysed by methylmalonyl-CoA/ethylmalonyl-CoA epimerase: CJ739_1590.
  (R)-Methylmalonyl-CoA <=> Succinyl-CoA (R00833, EC 5.4.99.2). Catalysed by methylmalonyl-CoA mutase: CJ739_2362, CJ739_2364.
  (S)-3-Hydroxybutanoyl-CoA <=> Acetoacetyl-CoA. (S)-3-Hydroxybutanoyl-CoA + NAD+ <=> Acetoacetyl-CoA + NADH + H+ (R01975, EC 1.1.1.35). Catalysed by 3-hydroxyacyl-CoA dehydrogenase: CJ739_408.
  Acetoacetyl-CoA <=> Acetyl-CoA. 2 Acetyl-CoA <=> CoA + Acetoacetyl-CoA (R00238, EC 2.3.1.16, 2.3.1.9). Catalysed by acetyl-CoA C-acetyltransferase: CJ739_2955; acetyl-CoA acyltransferase: CJ739_409.
  2-Hydroxymuconate semialdehyde <=> 2-Hydroxymuconate. 2-Hydroxymuconate semialdehyde + NAD+ + H2O <=> 2-Hydroxymuconate + NADH + H+ (R02762, EC 1.2.1.85). Catalysed by aminomuconate-semialdehyde/2-hydroxymuconate-6-semialdehyde dehydrogenase: CJ739_785.
  2-Hydroxy-5-methyl-cis,cis-muconic semialdehyde <=> 2-Hydroxy-5-methyl-cis,cis-muconate. 2-Hydroxy-5-methyl-cis,cis-muconic semialdehyde + NAD+ + H2O <=> 2-Hydroxy-5-methyl-cis,cis-muconate + NADH + H+ (R05353, EC 1.2.1.85). Catalysed by aminomuconate-semialdehyde/2-hydroxymuconate-6-semialdehyde dehydrogenase: CJ739_785.
  (2S)-Ethylmalonyl-CoA <=> (2R)-Ethylmalonyl-CoA (R09979, EC 5.1.99.1). Catalysed by methylmalonyl-CoA/ethylmalonyl-CoA epimerase: CJ739_1590.
  Oxaloacetate + Acetyl-CoA <=> Citrate. Citrate + CoA <=> Acetyl-CoA + H2O + Oxaloacetate (R00351, EC 2.3.3.1). Catalysed by citrate synthase: CJ739_458.
  Isocitrate <=> Oxalosuccinate. Isocitrate + NADP+ <=> Oxalosuccinate + NADPH + H+ (R01899, EC 1.1.1.42). Catalysed by isocitrate dehydrogenase: CJ739_16.
  Oxalosuccinate <=> 2-Oxoglutarate. Oxalosuccinate <=> 2-Oxoglutarate + CO2 (R00268, EC 1.1.1.42). Catalysed by isocitrate dehydrogenase: CJ739_16.
  2-Oxoglutarate <=> L-Glutamate. L-Glutamate + NADP+ + H2O <=> 2-Oxoglutarate + Ammonia + NADPH + H+ (R00248, EC 1.4.1.13, 1.4.1.4). Catalysed by glutamate dehydrogenase (NADP+): CJ739_1325; glutamate synthase (NADPH) large chain: CJ739_1815; glutamate synthase (NADPH) small chain: CJ739_1814.
  5-Oxopentanoate <=> Glutarate. 5-Oxopentanoate + NAD+ + H2O <=> Glutarate + NADH + H+ (R02401, EC 1.2.1.20). Catalysed by succinate-semialdehyde dehydrogenase / glutarate-semialdehyde dehydrogenase: CJ739_244.
  Glutaryl-CoA <=> Crotonoyl-CoA. Glutaryl-CoA + Electron-transferring flavoprotein <=> Crotonoyl-CoA + Reduced electron-transferring flavoprotein + CO2 (R02488, EC 1.3.8.6). Catalysed by glutaryl-CoA dehydrogenase: CJ739_1124.
  L-2-Aminoadipate 6-semialdehyde <=> L-2-Aminoadipate (R13037). Catalysed by L-aminoadipate-semialdehyde dehydrogenase: CJ739_1688.
  Glycine <=> L-Serine. 5,10-Methylenetetrahydrofolate + Glycine + H2O <=> Tetrahydrofolate + L-Serine (R00945, EC 2.1.2.1). Catalysed by glycine hydroxymethyltransferase: CJ739_3763.
  D-Glycerate <=> 2-Phospho-D-glycerate. D-Glycerate + ATP <=> 2-Phospho-D-glycerate + ADP (R08572, EC 2.7.1.165). Catalysed by glycerate 2-kinase: CJ739_1181.
  2-Phospho-D-glycerate <=> Phosphoenolpyruvate. 2-Phospho-D-glycerate <=> Phosphoenolpyruvate + H2O (R00658, EC 4.2.1.11). Catalysed by enolase 1/2/3: CJ739_459.
  2-Hydroxy-6-ketononatrienedioate <=> 2-Hydroxy-2,4-pentadienoate. 2-Hydroxy-6-ketononatrienedioate + H2O <=> 2-Hydroxy-2,4-pentadienoate + Fumarate (R06789, EC 3.7.1.14). Catalysed by 2-hydroxy-6-oxonona-2,4-dienedioate hydrolase: CJ739_739.
  Phenylacetyl-CoA <=> 2-(1,2-Epoxy-1,2-dihydrophenyl)acetyl-CoA. Phenylacetyl-CoA + Oxygen + NADPH + H+ <=> 2-(1,2-Epoxy-1,2-dihydrophenyl)acetyl-CoA + H2O + NADP+ (R09838, EC 1.14.13.149). Catalysed by ring-1,2-phenylacetyl-CoA epoxidase subunit PaaE: CJ739_1477, CJ739_3243.
  (3S)-3-Hydroxyadipyl-CoA <=> 3-Oxoadipyl-CoA. (3S)-3-Hydroxyadipyl-CoA + NAD+ <=> 3-Oxoadipyl-CoA + NADH + H+ (R06941, EC 1.1.1.157). Catalysed by 3-hydroxybutyryl-CoA dehydrogenase: CJ739_3961.
  3-Oxoadipyl-CoA <=> Succinyl-CoA. Succinyl-CoA + Acetyl-CoA <=> CoA + 3-Oxoadipyl-CoA (R00829, EC 2.3.1.16). Catalysed by acetyl-CoA acyltransferase: CJ739_409.
  Acetate <=> Acetyl-CoA. ATP + Acetate + CoA <=> AMP + Diphosphate + Acetyl-CoA (R00235, EC 6.2.1.1). Catalysed by acetyl-CoA synthetase: CJ739_3826.
  10-Formyltetrahydrofolate <=> 5,10-Methenyltetrahydrofolate. 5,10-Methenyltetrahydrofolate + H2O <=> 10-Formyltetrahydrofolate + H+ (R01655, EC 3.5.4.9). Catalysed by methylenetetrahydrofolate dehydrogenase (NADP+) / methenyltetrahydrofolate cyclohydrolase: CJ739_753.
  5,10-Methenyltetrahydrofolate <=> 5,10-Methylenetetrahydrofolate. 5,10-Methylenetetrahydrofolate + NADP+ <=> 5,10-Methenyltetrahydrofolate + NADPH (R01220, EC 1.5.1.5). Catalysed by methylenetetrahydrofolate dehydrogenase (NADP+) / methenyltetrahydrofolate cyclohydrolase: CJ739_753.
  5,10-Methylenetetrahydrofolate <=> 5-Methyltetrahydrofolate. 5-Methyltetrahydrofolate + NAD+ <=> 5,10-Methylenetetrahydrofolate + NADH + H+ (R07168, EC 1.5.1.54). Catalysed by methylenetetrahydrofolate reductase (NADH): CJ739_2137.
  (2R)-3-Sulfolactate <=> 3-Sulfopyruvate. (2R)-3-Sulfolactate + NAD+ <=> 3-Sulfopyruvate + NADH + H+ (R07136, EC 1.1.1.37). Catalysed by malate dehydrogenase: CJ739_2319.
  L-Aspartate <=> 4-Phospho-L-aspartate. ATP + L-Aspartate <=> ADP + 4-Phospho-L-aspartate (R00480, EC 2.7.2.4). Catalysed by aspartate kinase: CJ739_1232, CJ739_1804; bifunctional aspartokinase / homoserine dehydrogenase 1: CJ739_2119, CJ739_3520.
  4-Phospho-L-aspartate <=> L-Aspartate 4-semialdehyde. L-Aspartate 4-semialdehyde + Orthophosphate + NADP+ <=> 4-Phospho-L-aspartate + NADPH + H+ (R02291, EC 1.2.1.11). Catalysed by aspartate-semialdehyde dehydrogenase: CJ739_1620.
  L-Ribulose 5-phosphate <=> D-Xylulose 5-phosphate (R05850, EC 5.1.3.4). Catalysed by L-ribulose-5-phosphate 4-epimerase: CJ739_927.
  D-Fructose 6-phosphate <=> D-Fructose 1,6-bisphosphate. ATP + D-Fructose 6-phosphate <=> ADP + D-Fructose 1,6-bisphosphate (R00756, EC 2.7.1.11). Catalysed by 6-phosphofructokinase 1: CJ739_3780; 6-phosphofructokinase 2: CJ739_3231; ATP-dependent phosphofructokinase / diphosphate-dependent phosphofructokinase: CJ739_3064.
  Oxaloacetate <=> Phosphoenolpyruvate. ATP + Oxaloacetate <=> ADP + Phosphoenolpyruvate + CO2 (R00341, EC 4.1.1.49). Catalysed by phosphoenolpyruvate carboxykinase (ATP): CJ739_1162, CJ739_3855.
  (Z)-But-2-ene-1,2,3-tricarboxylate <=> (2S,3R)-3-Hydroxybutane-1,2,3-tricarboxylate. (2S,3R)-3-Hydroxybutane-1,2,3-tricarboxylate <=> (Z)-But-2-ene-1,2,3-tricarboxylate + H2O (R04425, EC 4.2.1.99). Catalysed by aconitate hydratase 2 / 2-methylisocitrate dehydratase: CJ739_2884; aconitate hydratase A / 2-methylisocitrate dehydratase: CJ739_2885.
